A KEGG organism pathway
Organism: Halodesulfurarchaeum formicicum HSR6 (Prokaryotes > Archaea > Methanobacteriota > Halodesulfurarchaeum)
Derived from the reference map by orthology, which does not show that the pathway is active here.

## Interactions and regulation (reference wiring, genes placed by orthology)
* moaD/HSR6_1937 [moaD] activates moaE.

## Genes
* moaE (HSR6_2026): molybdopterin synthase catalytic subunit [K03635; EC 2.8.1.12]
* moaA (HSR6_0805): cyclic pyranopterin phosphate synthase [K03639; EC 4.1.99.22]
* HSR6_1937: molybdopterin synthase sulfur carrier subunit [K03636]
* moaD (HSR6_2033): MoaD family protein [K03636]
* HSR6_0579: molybdenum cofactor biosynthesis protein MoaC [K03637; EC 4.6.1.17]
* moaB (HSR6_0277): molybdenum cofactor biosynthesis protein MoaB [K03638; EC 2.7.7.75]
* thiI (HSR6_0596): thiamine biosynthesis protein ThiI [K03151; EC 2.8.1.4]
* HSR6_2084: hypothetical protein [K03154]
* HSR6_1420: rhodanese domain protein

Name of this pathway: Sulfur relay system - Halodesulfurarchaeum formicicum HSR6
KEGG pathway hhsr04122
Class: Genetic Information Processing > Folding, sorting and degradation

Ubiquitin and ubiquitin-like proteins (Ubls) are signalling messengers that control many cellular functions, such as cell proliferation, apoptosis, and DNA repair. It is suggested that Ub-protein modification evolved from prokaryotic sulfurtransfer systems. Molybdenum cofactor (Moco) and thiamin are sulfur-containing cofactors whose biosynthesis includes a key sulfur transfer step that uses unique sulfur carrier proteins, MoaD and ThiS. Ubiquitin, MoaD, and ThiS are all structurally related proteins whose C-termini are activated through adenylation by homologous E1-like enzymes. s2T biosynthesis may share similar chemistry with Moco and thiamin synthesis. In Saccharomyces cerevisiae, Urm1 and Uba4 function as part of a ubl protein conjugation system, though they have sequence homology to bacterial sulfur-transfer enzymes and the ability to function in sulfur transfer.
